One subsystem of Mergem of new_model translated to metanetx (mergem v1.1.0) (natJimenez/eukaryo_methods), a genome-scale metabolic model of an organism or community that the file does not name: 8 reactions and 15 genes.
The model file names no subsystems; reactions are grouped by the subsystem or pathway that their identifiers have in BiGG, VMH, KEGG or MetaCyc, so a group may be only a fragment of its pathway.

- Hydroxypyruvate ⇌ Tartronate Semialdehyde in the cytosol. Hydroxypyruvate Aldose-Ketose-Isomerase, encoded by hdn:Hden_2671.
- 4-Hydroxy-2-Oxoglutarate ⇌ Pyruvate + Glyoxalate in the cytosol. 2-Keto-4-Hydroxyglutaric Aldolase, encoded by kbs:EPA93_24885.
- Nad + Glycolate ⇌ Nadh + Glyoxalate + H+ in the cytosol. Glycolate Dehydrogenase, encoded by sphn:BV902_19740.
- Nadp + Glycolate ⇌ Nadph + Glyoxalate + H+ in the cytosol. Glyoxylate Reductase (Nadp+), encoded by geb:GM18_0428.
- Nad + Formate → Nadh + Co2 in the cytosol. Nad+ Oxidoreductase, encoded by cfi:Celf_2575 or gps:C427_0268.
- Nad + Glycine + Tetrahydrofolate ⇌ Nadh + Co2 + Nh3 + 5-10-Methylenetetrahydrofolate in the cytosol. Gcvmulti-Rxn.M, encoded by tii:DY252_04260 or cyn:Cyan7425_2217 or shum:STHU_47940 or bdz:DOM22_06180 or sphy:CHN51_12040 or msd:MYSTI_06963 or txi:TH3_17555.
- Ethylmalonyl-Coa ⇌ (2R)-Ethylmalonyl-Coa in the cytosol. (2S)-Ethylmalonyl-Coa Epimerase, encoded by rpm:RSPPHO_02711.
- 2 H2O2 → 2 H2O + O2 in the cytosol. Catal-Rxn.D, encoded by ntr:B0W44_12950.

Genes: hdn:Hden_2671, kbs:EPA93_24885, cfi:Celf_2575, gps:C427_0268, tii:DY252_04260, cyn:Cyan7425_2217, shum:STHU_47940, bdz:DOM22_06180, sphy:CHN51_12040, msd:MYSTI_06963, txi:TH3_17555, sphn:BV902_19740, rpm:RSPPHO_02711, geb:GM18_0428, ntr:B0W44_12950

Subsystem: Glyoxylate and dicarboxylate metabolism